AGORA2 Bifidobacterium animalis subsp lactis BS 01: Purine catabolism
Organism: Bifidobacterium animalis subsp lactis BS 01
7 reactions and 14 genes.

- 5-amino-1-(5-phospho-D-ribosyl)imidazole-4-carboxylate + H+ → 5-amino-1-(5-phospho-D-ribosyl)imidazole + CO2 in the cytosol. 5aizc decarboxylase (EC 4.1.1.21), encoded by (FEM_RS03140 and FEM_RS03145) or FEM_RS03145 or FEM_RS03140.
- 5-Hydroxyisourate + H2O ⇌ 5-Hydroxy-2-oxo-4-ureido-2,5-dihydro-1H-imidazole-5-carboxylate + H+ in the cytosol. 5-Hydroxyisourate amidohydrolase, encoded by FEM_RS04555 or WP_004217888.1.
- Adenosine + H2O + H+ → Inosine + Ammonium in the cytosol. Adenosine Deaminase (EC 3.5.4.4), encoded by WP_004217788.1 or FEM_RS04955.
- Adenosine + H2O → Adenine + D-ribose in the cytosol. adenosine hydrolase (EC 3.2.2.8), encoded by FEM_RS06400 or FEM_RS07650 or FEM_RS07345.
- Guanine + H2O + H+ → Ammonium + Xanthine in the cytosol. Guanine Deaminase (EC 3.5.4.3), encoded by WP_004217788.1 or FEM_RS04955.
- 5-Phospho-alpha-D-ribose 1-diphosphate + Xanthine → Diphosphate + Xanthosine 5-phosphate in the cytosol. xanthine phosphoribosyltransferase (EC 2.4.2.22, 2.4.2.8), encoded by FEM_RS02690 or (WP_004217806.1 or FEM_RS04890).
- H2O + IMP → Inosine + phosphate in the cytosol. 5-Nucleotidase (IMP) (EC 3.1.3.5, 3.1.3.99), encoded by WP_004268732.1 or FEM_RS02520.

Genes: FEM_RS03140, FEM_RS03145, FEM_RS04555, WP_004217888.1, WP_004217788.1, FEM_RS04955, FEM_RS06400, FEM_RS07650, FEM_RS07345, WP_004268732.1, FEM_RS02520, FEM_RS02690, WP_004217806.1, FEM_RS04890